# Aminoacyl-tRNA biosynthesis - Brachybacterium sp. GU-2
KEGG pathway brac00970
Organism: Brachybacterium sp. GU-2 (Prokaryotes > Bacteria > Actinomycetota > Brachybacterium)
Projected from a reference pathway through KEGG orthologs, so not all of it need apply to this organism.
Class: Genetic Information Processing > Translation

## Reactions
L-Asparaginyl-tRNA(Asn) => L-Aspartyl-tRNA(Asn). L-Asparaginyl-tRNA(Asn) + L-Glutamate + Orthophosphate + ADP <=> L-Aspartyl-tRNA(Asn) + L-Glutamine + ATP + H2O (R04212, EC 6.3.5.6). Catalysed by aspartyl-tRNA(Asn)/glutamyl-tRNA(Gln) amidotransferase subunit A: gatA (RBL05_08055); aspartyl-tRNA(Asn)/glutamyl-tRNA(Gln) amidotransferase subunit B: gatB (RBL05_08050); aspartyl-tRNA(Asn)/glutamyl-tRNA(Gln) amidotransferase subunit C: gatC (RBL05_08060).
Glutaminyl-tRNA => L-Glutamyl-tRNA(Gln). Glutaminyl-tRNA + L-Glutamate + Orthophosphate + ADP <=> L-Glutamyl-tRNA(Gln) + L-Glutamine + ATP + H2O (R03905, EC 6.3.5.7). Catalysed by aspartyl-tRNA(Asn)/glutamyl-tRNA(Gln) amidotransferase subunit A: gatA; aspartyl-tRNA(Asn)/glutamyl-tRNA(Gln) amidotransferase subunit B: gatB; aspartyl-tRNA(Asn)/glutamyl-tRNA(Gln) amidotransferase subunit C: gatC.
L-Glutamate => L-Glutamyl-tRNA(Glu). tRNA(Glu) + L-Glutamate + ATP <=> L-Glutamyl-tRNA(Glu) + Diphosphate + AMP (R05578, EC 6.1.1.17). Catalysed by glutamyl-tRNA synthetase: gltX (RBL05_07890), gluQRS (RBL05_15650).

## Other genes on the map
RBL05_04150: tRNA-Ala [K14218]
RBL05_07655: tRNA-Ala [K14218]
RBL05_14865: tRNA-Ala [K14218]
RBL05_08375: tRNA-Arg [K14219]
RBL05_08495: tRNA-Arg [K14219]
RBL05_10955: tRNA-Arg [K14219]
RBL05_12595: tRNA-Arg [K14219]
RBL05_06930: tRNA-Asn [K14220]
RBL05_11745: tRNA-Asp [K14221]
RBL05_04695: tRNA-Cys [K14222]
RBL05_05040: tRNA-Cys [K14222]
RBL05_04805: tRNA-Gln [K14223]
RBL05_07885: tRNA-Gln [K14223]
RBL05_07875: tRNA-Glu [K14224]
RBL05_07880: tRNA-Glu [K14224]
RBL05_11740: tRNA-Glu [K14224]
RBL05_02205: tRNA-Gly [K14225]
RBL05_05025: tRNA-Gly [K14225]
RBL05_05035: tRNA-Gly [K14225]
RBL05_11820: tRNA-Gly [K14225]
RBL05_08570: tRNA-His [K14226]
RBL05_14855: tRNA-Ile [K14227]
RBL05_01540: tRNA-Leu [K14228]
RBL05_05720: tRNA-Leu [K14228]
RBL05_06650: tRNA-Leu [K14228]
RBL05_08720: tRNA-Leu [K14228]
RBL05_14660: tRNA-Leu [K14228]
RBL05_08665: tRNA-Lys [K14229]
RBL05_11535: tRNA-Lys [K14229]
RBL05_06935: tRNA-Ile [K14230]
RBL05_08460: tRNA-Met [K14230]
RBL05_09435: tRNA-Met [K14230]
RBL05_12475: tRNA-Met [K14230]
RBL05_11755: tRNA-Phe [K14231]
RBL05_02210: tRNA-Pro [K14232]
RBL05_06150: tRNA-Pro [K14232]
RBL05_12210: tRNA-Pro [K14232]
RBL05_01015: tRNA-Ser [K14233]
RBL05_01110: tRNA-Ser [K14233]
RBL05_13295: tRNA-Ser [K14233]
RBL05_16435: tRNA-Ser [K14233]
RBL05_01295: tRNA-Thr [K14234]
RBL05_09440: tRNA-Thr [K14234]
RBL05_11705: tRNA-Thr [K14234]
RBL05_10720: tRNA-Trp [K14235]
RBL05_09445: tRNA-Tyr [K14236]
RBL05_05020: tRNA-Val [K14237]
RBL05_05030: tRNA-Val [K14237]
RBL05_05045: tRNA-Val [K14237]
RBL05_06880: tRNA-Val [K14237]
RBL05_02270: tRNA-Sec [K14238]
